SRR9220605.asm1 (Gibbons-Lab/2021_microbiome_course_data): Transport, solvent extrusion
Organism: an organism or community that the file does not name
19 reactions and 11 genes.
The model file names no subsystems; reactions are grouped by the subsystem or pathway that their identifiers have in BiGG, VMH, KEGG or MetaCyc, so a group may be only a fragment of its pathway.

1. Ampicilin  transport out via proton antiport TtgABC system  cytoplasmexternal
   Ampicillin [cytosol] + H+ [periplasm] → Ampicillin [extracellular space] + H+ [cytosol]
   Genes: (k141_260_93 and k141_260_94) or (k141_324_80 and k141_324_81 and k141_393_175)

2. Ampicilin  transport out via proton antiport TtgABC system  periplasmexternal
   Ampicillin [periplasm] + H+ [periplasm] → Ampicillin [extracellular space] + H+ [cytosol]
   Genes: (k141_260_93 and k141_260_94) or (k141_324_80 and k141_324_81 and k141_393_175)

3. Chloramphenicol extrusion
   Chloramphenicol [cytosol] + H+ [periplasm] → Chloramphenicol [extracellular space] + H+ [cytosol]
   Genes: (k141_260_93 and k141_260_94) or (k141_324_80 and k141_324_81 and k141_393_175)

4. Chloramphenicol extrusion via ABC system
   ATP [cytosol] + Chloramphenicol [cytosol] + H2O [cytosol] → ADP [cytosol] + Chloramphenicol [extracellular space] + H+ [cytosol] + Phosphate [cytosol]
   Genes: k141_63_71

5. Formaldehyde extrusion pump
   Formaldehyde [cytosol] + H+ [periplasm] → Formaldehyde [extracellular space] + H+ [cytosol]
   Genes: k141_330_25 and k141_330_26 and k141_371_36

6. Formaldehyde extrusion  pp
   Formaldehyde [cytosol] + H+ [periplasm] → Formaldehyde [periplasm] + H+ [cytosol]
   Genes: k141_132_179

7. Indole 3 acetic acid export  periplasm
   H+ [periplasm] + Indole 3 acetate [cytosol] → H+ [cytosol] + Indole 3 acetate [periplasm]

8. Indole transport out via proton antiport  cytosolexternal
   H+ [periplasm] + Indole [cytosol] → H+ [cytosol] + Indole [extracellular space]
   Genes: (k141_260_93 and k141_260_94) or (k141_324_80 and k141_324_81 and k141_393_175)

9. Indole transport out via proton antiport  periplasmexternal
   H+ [periplasm] + Indole [periplasm] → H+ [cytosol] + Indole [extracellular space]
   Genes: (k141_260_93 and k141_260_94) or (k141_324_80 and k141_324_81 and k141_393_175)

10. M xylene  transport out via proton antiport  cytosolexternal
   H+ [periplasm] + M-Xylene [cytosol] → H+ [cytosol] + M-Xylene [extracellular space]
   Genes: (k141_260_93 and k141_260_94) or (k141_324_80 and k141_324_81 and k141_393_175)

11. M xylene transport out via proton antiport  periplasmexternal
   H+ [periplasm] + M-Xylene [periplasm] → H+ [cytosol] + M-Xylene [extracellular space]
   Genes: (k141_260_93 and k141_260_94) or (k141_324_80 and k141_324_81 and k141_393_175)

12. Phenylethanol extrusiont via ABC system
   ATP [cytosol] + H2O [cytosol] + Phenylethyl alcohol [cytosol] → ADP [cytosol] + H+ [cytosol] + Phenylethyl alcohol [extracellular space] + Phosphate [cytosol]
   Genes: k141_63_71

13. P xylene  transport out via proton antiport  cytosolexternal
   H+ [periplasm] + P-methyltoluene [cytosol] → H+ [cytosol] + P-methyltoluene [extracellular space]
   Genes: (k141_260_93 and k141_260_94) or (k141_324_80 and k141_324_81 and k141_393_175)

14. P xylene transport out via proton antiport  periplasmexternal
   H+ [periplasm] + P-methyltoluene [periplasm] → H+ [cytosol] + P-methyltoluene [extracellular space]
   Genes: (k141_260_93 and k141_260_94) or (k141_324_80 and k141_324_81 and k141_393_175)

15. Toluene  transport out via proton antiport  cytosolexternal
   H+ [periplasm] + Toluene [cytosol] → H+ [cytosol] + Toluene [extracellular space]
   Genes: (k141_260_93 and k141_260_94) or (k141_324_80 and k141_324_81 and k141_393_175)

16. Toluene  transport out via proton antiport  cytosolperiplasm
   H+ [periplasm] + Toluene [cytosol] → H+ [cytosol] + Toluene [periplasm]
   Genes: k141_393_209

17. Toluene transport out via proton antiport  periplasmexternal
   H+ [periplasm] + Toluene [periplasm] → H+ [cytosol] + Toluene [extracellular space]
   Genes: (k141_260_93 and k141_260_94) or (k141_324_80 and k141_324_81 and k141_393_175)

18. Tetracycline transport via TtgABC  system
   H+ [periplasm] + Tetracycline [cytosol] → H+ [cytosol] + Tetracycline [extracellular space]
   Genes: (k141_260_93 and k141_260_94) or (k141_324_80 and k141_324_81 and k141_393_175)

19. Tetracycline Efflux  MSF
   H+ [periplasm] + Tetracycline [cytosol] → H+ [cytosol] + Tetracycline [periplasm]
   Genes: k141_393_209

Genes: k141_260_93, k141_260_94, k141_324_80, k141_324_81, k141_393_175, k141_63_71, k141_330_25, k141_330_26, k141_371_36, k141_132_179, k141_393_209